Generated by homology with MetaCyc database (JunGeng/Microbiota-D3): 5-aminoimidazole ribonucleotide biosynthesis I
Organism: Coprococcus eutactus ATCC 27759
4 reactions and 5 genes.

- 5-phospho-beta-D-ribosylamine + ATP + glycine → N1-(5-phospho-beta-D-ribosyl)glycinamide + ADP + H+ + phosphate in the system. phosphoribosylaminemdashglycine ligase;phosphoribosylglycinamidine synthetase;phosphoribosylglycinamide ligase (EC 6.3.4.13), encoded by purD or purN. Rhea 17453; KEGG R04144.
- N1-(5-phospho-beta-D-ribosyl)glycinamide + FORMYL-THF-GLU-N ⇌ N2-formyl-N1-(5-phospho-beta-D-ribosyl)glycinamide + H+ + H4PteGlun in the system. phosphoribosylglycinamide formyltransferase (EC 2.1.2.2), encoded by purN. Rhea 15056; KEGG R04325.
- 2-(formamido)-N1-(5-phospho-beta-D-ribosyl)acetamidine + ATP → 5-amino-1-(5-phospho-beta-D-ribosyl)imidazole + ADP + H+ + phosphate in the system. phosphoribosylformylglycinamidine cyclo-ligase;phosphoribosylformylglycinamide cyclo-ligase;phosphoribosylaminoimidazole synthetase (EC 6.3.3.1), encoded by purN or purM. Rhea 23033; KEGG R04208.
- 5-phospho-beta-D-ribosylamine + L-glutamate + diphosphate ⇌ L-glutamine + 5-phospho-alpha-D-ribose 1-diphosphate + H2O in the system. amidophosphoribosyltransferase;phosphoribosylpyrophosphate amidotransferase (EC 2.4.2.14), encoded by purF or NQ536_RS10275. Rhea 14908; KEGG R01072.

Genes: purD, purN, purM, purF, NQ536_RS10275